1302.83 (emmamglass/Bacterial_Pathogens_GENRE_Database), a genome-scale metabolic model of Streptococcus gordonii: subsystems with one or two reactions
The model file names no subsystems; reactions are grouped by the subsystem or pathway that their identifiers have in BiGG, VMH, KEGG or MetaCyc, so a group may be only a fragment of its pathway.
Gene identifiers with a prefix, such as caci:CLOAM1680, appear to be sequence matches in KEGG and can belong to other species.

N-Glycan biosynthesis
- GDP-mannose + Dolichyl phosphate + H+ ⇌ Dolichyl phosphate D-mannose + GDP in the cytosol. GDPmannose:dolichyl-phosphate O-beta-D-mannosyltransferase (EC 2.4.1.83), encoded by caci:CLOAM1680 or fnu:FN1094 or mag:amb1082.

Taurine and hypotaurine metabolism
- Acetate + ATP ⇌ Acetylphosphate + ADP in the cytosol. Acetate Kinase (Ec:2.7.2.1) (EC 2.7.2.15), encoded by achr:C2U31_11105 or sgo:SGO_1916.
- Phosphate + Acetyl-CoA ⇌ CoA + Acetylphosphate in the cytosol. Acetyl-Coa:Phosphate Acetyltransferase (EC 2.3.1.8), encoded by sgo:SGO_1219.

Biosynthesis of siderophore group nonribosomal peptides
- Isochorismate → Pyruvate + SALC in the cytosol. Isochorismate Pyruvate-Lyase (Salicylate-Forming) (EC 4.2.99.21), encoded by smut:SMUGS5_02330.

Biosynthesis of type II polyketide products
- (S)-DNPA + 2 H+ ⇌ 5-Deoxodihydrokalafungin in the cytosol. rxn04527, encoded by sdv:BN159_2506.

Butirosin and neomycin biosynthesis
- FMNH2 + NAD ⇌ FMN + NADH + H+ in the cytosol. FMNH2:NAD+ oxidoreductase (EC 1.5.1.-, 1.5.1.29, 1.5.1.39), encoded by lga:LGAS_1750 or lje:BUE77_07795.

Styrene degradation
- O2 + 3-Vinylcatechol → 2-Hydroxy-6-oxoocta-2,4,7-trienoate + H+ in the cytosol. rxn03704 (EC 1.13.11.2), encoded by ssa:SSA_1584.
- Acrylamide + H2O → Acrylate + NH3 in the cytosol. Acrylamidase (EC 3.5.1.4), encoded by lagg:B0E33_10030 or fbt:D770_25305 or vei:Veis_0353.

Chlorocyclohexane and chlorobenzene degradation
- 4-Chlorocatechol + O2 → 5-Chloro-2-hydroxymuconic semialdehyde + H+ in the cytosol. rxn03706 (EC 1.13.11.2), encoded by ssa:SSA_1584.
- Chloroacetic acid + H2O ⇌ H+ + Cl- + Glycolate in the cytosol. Chloroacetic acid halidohydrolase (EC 3.8.1.2, 3.8.1.3), encoded by bcir:C2I06_20200.

Caprolactam degradation
- 2-Oxepanone + H2O → 6-Hydroxyhexanoate + H+ in the cytosol. epsilon-Caprolactone lactonohydrolase (EC 3.1.1.-, 3.1.1.17), encoded by lmoi:VV02_08280.
- N-Cyclohexylformamide + H+ ⇌ Cyclohexyl isocyanide + H2O in the cytosol. N-cyclohexylformamide hydro-lyase (EC 4.2.1.103), encoded by stra:ATM98_05325 or cser:CCO03_18330.

molybdenum cofactor biosynthesis
- Molybdate + 5'-O-{[({[(5aR,8R,9aR)-2-amino-4-oxo-6-sulfanyl-7-sulfido-3,5,5a,8,9a,10-hexahydro-4H-pyrano[3,2-g]pteridin-8-yl]methoxy}phosphinato)oxy]phosphinato}adenosine + H+ ⇌ Mo-molybdopterin + H2O + AMP in the cytosol. Adenylyl-Molybdopterin:Molybdate Molybdate Transferase (Amp-Forming) (EC 2.10.1.1), encoded by aai:AARI_04680 or iva:Isova_2221.

Chloroalkane and chloroalkene degradation
- cis-3-Chloro-2-propene-1-ol + NAD ⇌ cis-3-Chloroallyl aldehyde + NADH + H+ in the cytosol. cis-3-Chloro-2-propene-1-ol:NAD+ oxidoreductase (EC 1.1.1.1), encoded by bxe:Bxe_B2357 or sgo:SGO_0113 or sgo:SGO_1774 or sgo:SGO_0565.

Naphthalene degradation
- (2-Naphthyl)methanol + NAD ⇌ 2-Naphthaldehyde + NADH + H+ in the cytosol. Alcohol:Nad+ Oxidoreductase (EC 1.1.1.1), encoded by bxe:Bxe_B2357 or sgo:SGO_0113 or sgo:SGO_1774 or sgo:SGO_0565.
- 1-Naphthalenemethanol + NAD ⇌ 1-Naphthaldehyde + NADH + H+ in the cytosol. 1-Hydroxymethylnaphthalene:Nad+ Oxidoreductase (EC 1.1.1.1), encoded by bxe:Bxe_B2357 or sgo:SGO_0113 or sgo:SGO_1774 or sgo:SGO_0565.

Fatty Acid Degradation
- 1-Alcohol + NAD ⇌ RCHO + NADH + H+ in the cytosol. primary_alcohol:NAD+ oxidoreductase (EC 1.1.1.1, 1.1.1.71), encoded by bxe:Bxe_B2357 or sgo:SGO_0113 or sgo:SGO_1774 or sgo:SGO_0565.
- Crotonyl-CoA + H2O ⇌ (S)-3-Hydroxybutyryl-CoA in the cytosol. Probable Enoyl-Coa Hydratase/Isomerase (EC 4.2.1.-, 4.2.1.17, 4.2.1.55), encoded by dex:HWD60_13890.

Tyrosine metabolism
- 3,4-Dihydroxymandelaldehyde + NADH + H+ ⇌ 3,4-Dihydroxyphenylethyleneglycol + NAD in the cytosol. 3,4-Dihydroxyphenylglycolaldehyde Reductase (EC 1.1.1.1), encoded by bxe:Bxe_B2357 or sgo:SGO_0113 or sgo:SGO_1774 or sgo:SGO_0565.

Glycosphingolipid biosynthesis - ganglio series
- GM2 + H2O ⇌ N-Acetyl-beta-D-galactosamine + GM3 in the cytosol. N-Acetyl-D-galactosaminyl-(N-acetylneuraminyl)-D-galactosyl-D- glucosylceramide N-acetylhexosaminohydrolase (EC 3.2.1.52), encoded by fbe:FF125_09250 or sgw:D7D53_08765 or sgo:SGO_0405 or sgo:SGO_1766.

Biosynthesis of unsaturated fatty acids
- 3-Oxostearoyl-CoA + NADPH + H+ ⇌ 3-Hydroxystearoyl-CoA + NADP in the cytosol. rxn07573 (EC 1.1.1.-), encoded by sgo:SGO_1693 or acy:Anacy_0348 or soi:I872_08105 or sti:Sthe_0394.

superpathway of seleno-compound metabolism
- O-Acetyl-L-serine + Selenide ⇌ Selenocysteine + Acetate in the cytosol. O3-Acetyl-L-serine acetate-lyase (adding hydrogen sulfide) (EC 2.5.1.47), encoded by bph:Bphy_7479 or sgo:SGO_0606.

Synthesis and degradation of ketone bodies
- Acetoacetyl-CoA + H2O + Acetyl-CoA → HMG-CoA + CoA + H+ in the cytosol. Hydroxymethylglutaryl Coa Synthase, Mitochondrial (EC 2.3.3.10, 4.1.3.5), encoded by sgo:SGO_0244.

cyanate degradation
- H+ + H2CO3 ⇌ H2O + CO2 in the cytosol. Carbonic acid hydro-lyase (EC 4.2.1.1), encoded by sgo:SGO_0173.

pyruvate fermentation to acetate and lactate I
- NAD + CoA + Pyruvate ⇌ NADH + CO2 + Acetyl-CoA in the cytosol. Pyruvate Dehydrogenase (EC 1.2.1.-, 1.2.1.M10, 1.2.4.1), encoded by bdq:CIK05_04840 or sgo:SGO_1132 or sne:SPN23F10660 or sgo:SGO_1130 or sgo:SGO_1133.

superpathway of cytosolic glycolysis (plants), pyruvate dehydrogenase and TCA cycle
- NAD + CoA + 2-Oxoglutarate ⇌ NADH + CO2 + Succinyl-CoA in the cytosol. 2-Oxoglutarate dehydrogenase complex (EC 1.2.1.M9, 1.2.4.2, 1.8.1.4), encoded by bdq:CIK05_04840 or sgo:SGO_1130.

Lipoic acid metabolism
- (R)-Lipoic acid + ATP → PPi + Lipoyl-AMP in the cytosol. ATP:lipoate adenylyltransferase (EC 2.7.7.63), encoded by ssa:SSA_1173.
- Lipoyl-AMP + Apoprotein ⇌ Protein N6-(lipoyl)lysine + AMP + 2 H+ in the cytosol. rxn07585 (EC 2.7.7.63), encoded by ssa:SSA_1173.

beta-Alanine metabolism
- 3-Hydroxypropanoyl-CoA ⇌ Acrylyl-CoA + H2O in the cytosol. 3-Hydroxypropionyl-CoA hydro-lyase (EC 4.2.1.116, 4.2.1.17), encoded by dex:HWD60_13890.

unsaturated, even numbered fatty acid beta-oxidation
- 3-Hydroxybutanoyl-CoA ⇌ H2O + Crotonyl-CoA in the cytosol. Atech2 (EC 4.2.1.119, 4.2.1.17, 4.2.1.55), encoded by dex:HWD60_13890.

Biotin metabolism
- BIOT + ATP → Biotinyl-5-AMP + PPi in the cytosol. Biotin:CoA ligase (AMP-forming) (EC 6.2.1.11, 6.3.4.10, 6.3.4.11), encoded by sgo:SGO_0903 or thet:F1847_07660 or wci:WS105_0555.
- Apo-[carboxylase] + Biotinyl-5-AMP ⇌ AMP + 2 H+ + Holo-[carboxylase] in the cytosol. Biotinyl-5'-AMP:apo-[carboxylase] ligase (AMP-forming) (EC 6.3.4.10, 6.3.4.11, 6.3.4.15), encoded by sgo:SGO_0903 or thet:F1847_07660 or wci:WS105_0555.

Phenylpropanoid biosynthesis
- 5-Hydroxyferuloyl-CoA + S-Adenosyl-L-methionine ⇌ Sinapoyl-CoA + S-Adenosyl-homocysteine + H+ in the cytosol. S-Adenosyl-L-Methionine:Caffeoyl-Coa 3-O-Methyltransferase (EC 2.1.1.104), encoded by prn:BW723_04920.
- beta-D-Glucosyl-2-coumarinate + H2O ⇌ 2-Coumarinate + beta-D-Glucose in the cytosol. Beta-D-Glucosyl-2-Coumarinate Glucohydrolase (EC 3.2.1.21), encoded by now:GBF35_11770 or noa:BKM31_32915.

Penicillin and cephalosporin biosynthesis
- Penam + H2O ⇌ Penicilloic acid + H+ in the cytosol. Penicillin hydrolase (EC 3.5.2.6), encoded by sgo:SGO_2136 or sgo:SGO_1598.

Cyanoamino acid metabolism
- H2O + (R)-Prunasin ⇌ Mandelonitrile + ALPHA-D-GLUCOSE in the cytosol. (R)-Prunasin beta-D-glucohydrolase (EC 3.2.1.118), encoded by now:GBF35_11770 or noa:BKM31_32915.
- (R)-Prunasin + ALPHA-D-GLUCOSE ⇌ (R)-Amygdalin + H2O in the cytosol. amygdalin beta-glucosidase (EC 3.2.1.117), encoded by now:GBF35_11770 or noa:BKM31_32915.

S-methyl-5'-thioadenosine degradation III
- H2O + H+ + 5-Methylthioadenosine ⇌ 5'-Deoxy-5'-methylthioinosine + NH3 in the cytosol. S-Methyl-5'-Thioadenosine Amidohydrolase (EC 3.5.4.31), encoded by sgo:SGO_0280.

Steroid hormone biosynthesis
- Estrone 3-sulfate + H2O → Estrone + Sulfate + H+ in the cytosol. Estrone 3-sulfate sulfohydrolase (EC 3.1.6.1, 3.1.6.2), encoded by vir:X953_15095.

Lysine degradation
- 2,5-Diaminohexanoate + H2O + NAD ⇌ 2-Amino-5-oxohexanoate + NADH + NH3 + H+ in the cytosol. 2,5-Diaminohexanoate:NAD+ oxidoreductase (deaminating) (EC 1.4.1.12), encoded by sgo:SGO_0387.
- H2O + NADP + 2,5-Diaminohexanoate ⇌ NADPH + NH3 + H+ + 2-Amino-5-oxohexanoate in the cytosol. 2,5-Diaminohexanoate:NADP+ oxidoreductase (deaminating) (EC 1.4.1.12), encoded by sgo:SGO_0387.

D-Arginine and D-ornithine metabolism
- 2,4-Diaminopentanoate + H2O + NADP ⇌ 2-Amino-4-oxopentanoate + NADPH + NH3 + H+ in the cytosol. D-Threo-2,4-Diaminopentanoate:Nadp+ Oxidoreductase(Deaminating) (EC 1.4.1.12), encoded by sgo:SGO_0387.
- H2O + NAD + 2,4-Diaminopentanoate ⇌ NADH + NH3 + H+ + 2-Amino-4-oxopentanoate in the cytosol. D-threo-2,4-diaminopentanoate:NAD+ oxidoreductase (deaminating) (EC 1.4.1.12), encoded by sgo:SGO_0387.

Zeatin biosynthesis
- tRNA + DMAPP ⇌ tRNA containing 6-isopentenyladenosine + PPi in the cytosol. delta2-isopentenyl-diphosphate:tRNA isopentenyltransferase (EC 2.5.1.75), encoded by sgo:SGO_0992.

enterobacterial common antigen biosynthesis
- UDP-N-acetylglucosamine + Undecaprenylphosphate ⇌ Undecaprenyl diphospho N-acetyl-glucosamine + UMP in the cytosol. Udp-N-Acetyl-D-Glucosamine:Undecaprenyl-Phosphate N-Acetyl-D-Glucosamine Phosphotransferase (EC 2.7.8.33), encoded by sgo:SGO_1723.

Lipopolysaccharide biosynthesis
- UDP-2,3-bis(3-hydroxytetradecanoyl)glucosamine + Lipid X ⇌ Lipid A disaccharide + UDP in the cytosol. Udp-2,3-Bis(3-Hydroxytetradecanoyl)Glucosamine:2,3-Bis-(3-Hydroxytetradecanoyl)-Alpha-D-Glucosaminyl-1-Phosphate 2,3-Bis(3-Hydroxytetradecanoyl)-Glucosaminyltransferase (EC 2.4.1.182), encoded by bacc:BRDCF_p905.
- KDO + CTP → CMP-KDO + PPi + H+ in the cytosol. CTP:3-deoxy-D-manno-octulosonate cytidylyltransferase (EC 2.7.7.38), encoded by lyj:FKV23_08795.

lactose degradation II
- 3-Ketolactose + H2O ⇌ 3-Keto-beta-D-galactose + beta-D-Glucose in the cytosol. 3-Ketolactose Hydrolase (EC 3.2.1.23), encoded by alus:STSP2_02529 or sgo:SGO_1486.

glycerol degradation V
- Glycerone + Phosphoenolpyruvate → Pyruvate + Glycerone-phosphate in the cytosol. Phosphoenolpyruvate:glycerone phosphotransferase (EC 2.7.1.121), encoded by cai:Caci_1098.

Biosynthesis of vancomycin group antibiotics
- FMN + (S)-4-Hydroxymandelate ⇌ FMNH2 + 4-Hydroxybenzoylformate in the cytosol. rxn04482, encoded by noe:CLI64_13360.

Phosphonate and phosphinate metabolism
- Demethylphosphinothricin + Acetyl-CoA ⇌ N-Adpt + CoA + H+ in the cytosol. acetyl-CoA:demethylphosphinothricin N-acetyltransferase (EC 2.3.1.-, 2.3.1.183), encoded by pmob:HG718_07830.

Arachidonic acid metabolism
- 15(S)-HPETE + 2 GSH → 15(S)-HETE + H2O + Oxidized glutathione in the cytosol. Glutathione: 15-HPETE oxidoreductase (EC 1.11.1.9), encoded by cpip:CJF12_03405 or hyz:AXW84_14840 or sgo:SGO_0758.
- 5(S)-HPETE + 2 GSH → 5-HETE + H2O + Oxidized glutathione in the cytosol. Glutathione: 5-HPETE oxidoreductase (EC 1.11.1.9), encoded by cpip:CJF12_03405 or hyz:AXW84_14840 or sgo:SGO_0758.

Pentose and glucuronate interconversions
- UTP + Glucose-1-phosphate ⇌ PPi + UDP-glucose in the cytosol. GALU (EC 2.7.7.9), encoded by sgo:SGO_0163.

trehalose degradation I (low osmolarity)
- H2O + Trehalose 6-phosphate ⇌ beta-D-Glucose + beta-D-Glucose 6-phosphate in the cytosol. R06113 (EC 3.2.1.122, 3.2.1.93), encoded by sgo:SGO_1652.

Biosynthesis of ansamycins
- Aminofructose 6-phosphate + ribose-5-phosphate ⇌ Iminoerythrose 4-phosphate + Sedoheptulose7-phosphate in the cytosol. 1-deoxy-1-imino-D-erythrose 4-phosphate synthase (EC 2.2.1.1), encoded by apv:Apar_0129.

holomycin biosynthesis
- ATP + L-Cysteine + ACP ⇌ PPi + AMP in the cytosol. rxn45219_c, no gene assigned.

poly(ribitol phosphate) wall teichoic acid biosynthesis I (B. subtilis)
- UDP-N-acetyl-D-mannosamine + Undecaprenyl diphospho N-acetyl-glucosamine ⇌ N-Acetyl-beta-D-mannosaminyl-1,4-N-acetyl-D- glucosaminyldiphosphoundecaprenol + UDP in the cytosol. Udp-N-Acetyl-D-Mannosamine:N-Acetyl-Beta-D-Glucosaminyldiphosphoundecaprenol Beta-1,4-N-Acetylmannosaminyltransferase (EC 2.4.1.187), no gene assigned.

L-lysine biosynthesis I
- Pyruvate + L-Aspartate4-semialdehyde → Dihydrodipicolinate + 2 H2O + H+ in the cytosol. L-Aspartate-4-Semialdehyde Hydro-Lyase (Adding Pyruvate And Cyclizing) (EC 4.2.1.52), no gene assigned.

L-arginine degradation VII (arginase 3 pathway)
- Ornithine → NH3 + L-Proline in the cytosol. L-Ornithine Ammonia-Lyase (Cyclizing, L-Proline-Forming) (EC 4.3.1.12), no gene assigned.

Steroid biosynthesis
- Squalene 2,3-oxide ⇌ Cycloartenol in the cytosol. (S)-2,3-Epoxysqualene mutase (cyclizing, cycloartenol-forming) (EC 5.4.99.8), no gene assigned.

superpathway of histidine, purine, and pyrimidine biosynthesis
- Phosphate + H+ → L-Aspartate + Carbamoylphosphate in the cytosol. rxn46468_c (EC 2.1.3.2), no gene assigned.

muropeptide degradation
- L-alanine-D-glutamate ⇌ L-alanine-L-glutamate in the cytosol. L-alanyl-gamma-glutamate epimerase (EC 5.1.1.-, 5.1.1.20), no gene assigned.
- L-alanine-L-glutamate + H2O ⇌ L-Glutamate + L-Alanine in the cytosol. L-alanyl-gamma-L-glutamate peptidase (EC 3.4.13.18), no gene assigned.

lovastatin biosynthesis
- 11 NADPH + S-Adenosyl-L-methionine + Acetyl-CoA + 18 H+ + 8 Malonyl-CoA → Dihydromonacolin L + 6 H2O + 11 NADP + 9 CoA + 8 CO2 + S-Adenosyl-homocysteine in the cytosol. Acyl-Coa:Malonyl-Coa C-Acyltransferase (Decarboxylating, Oxoacyl- And Enoyl-Reducing, Thioester-Hydrolysing) (EC 2.3.1.161), no gene assigned.

oleate biosynthesis III (cyanobacteria)
- Glycerol-3-phosphate + Stearoyl-[acyl-carrier protein] ⇌ 1-octadecanoyl-sn-glycerol 3-phosphate + ACP in the cytosol. glycerol-3-phosphate acyltransferase (C18:0), no gene assigned.

L-proline biosynthesis II (from arginine)
- H2O + 2 H+ + Citrulline ⇌ CO2 + NH3 + Ornithine in the cytosol. L-Citrulline N5-carbamoyldihydrolase (EC 3.5.1.20), no gene assigned.

superpathway of coenzyme A biosynthesis III (mammals)
- ADP + H+ → ATP + PAN in the cytosol. type III pantothenate kinase (EC 2.7.1.33), no gene assigned.

peptidoglycan biosynthesis II (staphylococci)
- 2 [N-acetylglucosamine-N-acetylmuramoyl-L-alanyl-D-glutamyl-L-lysyl-(Gly5)-D-alanyl-D-alanine]2 diphospho-undecaprenyl ⇌ N-acetylglucosamine--N-acetylmuramoyl-(tetrapeptide) diphospho-undecaprenol dimer with D,D cross-link (S. aureus) + D-Alanine in the cytosol. rxn44448_c, no gene assigned.
- 2 [N-acetylglucosamine-N-acetylmuramoyl-L-alanyl-D-glutamyl-L-lysyl-(Gly5)-D-alanyl-D-alanine]2 diphospho-undecaprenyl + 3 H2O → N-acetylglucosamine--N-acetylmuramoyl-(tetrapeptide) diphospho-undecaprenol dimer with D,D cross-link (S. aureus) + 4 D-Alanine + Bactoprenyl diphosphate in the cytosol. RXN-11065 (EC 3.4.16.4), no gene assigned.

indolmycin biosynthesis
- Pyruvate + L-Tryptophan → L-Alanine in the cytosol. rxn46162_c (EC 2.6.1.99), no gene assigned.

iron reduction and absorption
- 2 Fe2+ [extracellular] ⇌ 2 Fe2+ [cytosol]. RXN-9458.ce, no gene assigned.